Thiamine metabolism in Helicobacter pylori (strain HPAG1)
Subsystem of Path2Models BMID000000141789, a genome-scale metabolic model of Helicobacter pylori (strain HPAG1). It holds 12 reactions and 13 genes.
The model assigns no subsystems; reactions are grouped by the KEGG pathway of their KEGG reaction, so a group may be only a fragment of its pathway. Arrows are two-way because the pipeline did not curate directions.

reaction | equation | compartment | EC | gene rule | PMID
MNXR55955_i: ATP:thiamine-diphosphate phosphotransferase | Thiamin triphosphate + ADP <=> ATP + Thiamine diphosphate | intracellular | 2.7.4.15, 2.7.6.2 | HPAG1_1222 | -
MNXR59170_i: ATP:thiamine diphosphotransferase | H(+) + AMP + Thiamine diphosphate <=> ATP + Thiamine | intracellular | 2.7.6.2 | HPAG1_1222 | -
MNXR59331_i: Thiamin hydrolase | H2O + Thiamine <=> H(+) + 4-amino-5-hydroxymethyl-2-methylpyrimidine + 5-(2-hydroxyethyl)-4-methylthiazole | intracellular | 3.5.99.2 | HPAG1_1226 | -
MNXR2985_i: ATP:4-amino-5-hydroxymethyl-2-methylpyrimidine 5-phosphotransferase | H(+) + ADP + 4-amino-2-methyl-5-phosphonatomethylpyrimidine(2-) <=> ATP + 4-amino-5-hydroxymethyl-2-methylpyrimidine | intracellular | 2.7.1.49 | HPAG1_0829 or MetaCyc_GH1F_841_MONOMER | -
MNXR2946_i: ATP:4-methyl-5-(2-hydroxyethyl)-thiazole 2-phosphotransferase | H(+) + ADP + 4-methyl-5-(2-phosphonatooxyethyl)thiazole(2-) <=> ATP + 5-(2-hydroxyethyl)-4-methylthiazole | intracellular | 2.7.1.50 | HPAG1_0830 or MetaCyc_GH1F_842_MONOMER | -
MNXR55944_i: Thiamin-triphosphate phosphohydrolase | Thiamin triphosphate + H2O <=> H(+) + Thiamine diphosphate + phosphate | intracellular | 3.6.1.28 | HPAG1_1222 | -
MNXR55959_i: ATP:thiamin-phosphate phosphotransferase | ATP + thiamine(1+) monophosphate(2-) <=> ADP + Thiamine diphosphate | intracellular | 2.7.4.16 | MetaCyc_GH1F_48_MONOMER | -
MNXR48815_i: L-cysteine:[ThiI] sulfurtransferase | L-cysteine zwitterion + [Enzyme]-cysteine <=> L-alanine zwitterion + [Enzyme]-S-sulfanylcysteine | intracellular | 2.8.1.7 | HPAG1_0222 | -
MNXR55840_i: ATP:4-amino-2-methyl-5-phosphomethylpyrimidine phosphotransferase | 2-Methyl-4-amino-5-hydroxymethylpyrimidine diphosphate + ADP <=> ATP + 4-amino-2-methyl-5-phosphonatomethylpyrimidine(2-) | intracellular | 2.7.4.7 | HPAG1_0829 or MetaCyc_GH1F_841_MONOMER or MetaCyc_GH1F_1260_MONOMER | -
MNXR55960_i: 2-methyl-4-amino-5-hydroxymethylpyrimidine-diphosphate:4-methyl-5-(2-phosphoethyl)-thiazole 2-methyl-4-aminopyridine-5-methenyltransferase | H(+) + 2-Methyl-4-amino-5-hydroxymethylpyrimidine diphosphate + 4-methyl-5-(2-phosphonatooxyethyl)thiazole(2-) <=> diphosphate(3-) + thiamine(1+) monophosphate(2-) | intracellular | 2.5.1.3 | HPAG1_0828 or MetaCyc_GH1F_840_MONOMER | -
MNXR1819_i: 1-Deoxy-D-xylulose-5-phosphate pyruvate-lyase (carboxylating) | H(+) + pyruvate + D-glyceraldehyde 3-phosphate <=> CO(2) + 1-deoxy-D-xylulose 5-phosphate(2-) | intracellular | 2.2.1.7 | HPAG1_0349 or MetaCyc_GH1F_359_MONOMER | -
MNXR19154_i: 2-(2-carboxy-4-methylthiazol-5-yl)ethyl phosphate isomerase | 2-(2-carboxy-4-methylthiazol-5-yl)ethyl phosphate <=> (R,Z)- 2-(2-carboxy-4-methylthiazol-5(2H)-ylidene)ethyl phosphate | intracellular | 5.3.99.10 | - | -